Escherichia_31 (cgj-tang/MAMBO_MCMC_run): Peptidoglycan biosynthesis
Organism: Escherichia coli 042
7 reactions and 5 genes.
The model file names no subsystems; reactions are grouped by the subsystem or pathway that their identifiers have in BiGG, VMH, KEGG or MetaCyc, so a group may be only a fragment of its pathway.

reaction | equation | compartment | EC | gene rule | PMID
UDP N acetylmuramoyl L alanyl D glutamate L lysine gamma ligase ADP forming | ATP + L-Lysine + UDP-N-acetylmuramoyl-L-alanyl-D-glutamate ⇌ ADP + Phosphate + H+ + UDP-N-acetylmuramoyl-L-alanyl-D-glutamyl-L-lysine | cytosol_0 | 6.3.2.7 | fig|216592.3.peg.3253 | -
Undecaprenyl-diphosphate phosphohydrolase | H2O + Bactoprenyl diphosphate → Phosphate + 2 H+ + Undecaprenylphosphate | cytosol_0 | 3.6.1.27 | fig|216592.3.peg.3481 | -
UDPMurAcoyl L Ala D gamma Glu L Lys D Ala D Ala undecaprenyl phosphate phospho N acetylmuramoyl pentapeptide transferase | Undecaprenylphosphate + UDPMurAc(oyl-L-Ala-D-gamma-Glu-L-Lys-D-Ala-D-Ala) ⇌ UMP + MurAc(oyl-L-Ala-D-gamma-Glu-L-Lys-D-Ala-D-Ala)-diphospho- undecaprenol | cytosol_0 | 2.7.8.13 | fig|216592.3.peg.98 | -
UDP N acetylmuramoyl L alanyl gamma D glutamyl meso 2 6 diaminopimeloyl D alanyl D alanine undecaprenyl phosphate phospho N acetylmuramoyl pentapeptide transferase | Undecaprenylphosphate + UDP-N-acetylmuramoyl-L-alanyl-D-glutamyl-6-carboxy-L-lysyl-D-alanyl- D-alanine ⇌ UMP + Undecaprenyl-diphospho-N-acetylmuramoyl-L-alanyl-D-glutamyl-meso-2-6-diaminopimeloyl-D-alanyl-D-alanine | cytosol_0 | 2.7.8.13 | fig|216592.3.peg.98 | -
UDP N acetyl D glucosamine undecaprenyl diphospho N acetylmuramoyl L alanyl gamma D glutamyl meso 2 6 diaminopimeloyl D alanyl D alanine 4 beta N acetylglucosaminlytransferase | UDP-N-acetylglucosamine + Undecaprenyl-diphospho-N-acetylmuramoyl-L-alanyl-D-glutamyl-meso-2-6-diaminopimeloyl-D-alanyl-D-alanine ⇌ UDP + Undecaprenyl-diphospho-N-acetylmuramoyl--N-acetylglucosamine-L-ala-D-glu-meso-2-6-diaminopimeloyl-D-ala-D-ala | cytosol_0 | 2.4.1.227 | fig|216592.3.peg.101 | -
UDP N acetyl D glucosamine N acetyl alpha D muramyloyl L Ala gamma D Glu L Lys D Ala D Ala diphosphoundecaprenol 4 beta N acetylglucosaminlytransferase | UDP-N-acetylglucosamine + MurAc(oyl-L-Ala-D-gamma-Glu-L-Lys-D-Ala-D-Ala)-diphospho- undecaprenol ⇌ UDP + Undecaprenyl-diphospho-N-acetylmuramoyl-(N-acetylglucosamine)-L-alanyl-gamma-D-glutamyl-L-lysyl-D-alanyl-D-alanine | cytosol_0 | 2.4.1.227 | fig|216592.3.peg.101 | -
Undecaprenyl diphospho N acetylmuramoyl N acetylglucosamine L alanyl gamma D glutamyl L lysyl D alanyl D alanine ammonia ligase ADP forming | ATP + NH3 + Undecaprenyl-diphospho-N-acetylmuramoyl-(N-acetylglucosamine)-L-alanyl-gamma-D-glutamyl-L-lysyl-D-alanyl-D-alanine → ADP + Phosphate + H+ + Undecaprenyl-diphospho-N-acetylmuramoyl-(N-acetylglucosamine)-L-alanyl-D-isoglutaminyl-L-lysyl-D-alanyl-D-alanine | cytosol_0 | 6.3.5.- | fig|216592.3.peg.4399 | -